One subsystem of AGORA2 Escherichia coli 2845350, a genome-scale metabolic model of Escherichia coli 2845350, version 2.01: 5 reactions and 7 genes.

reaction | equation | compartment | EC | gene rule | PMID
Propanoate:CoA ligase (AMP-forming) irreversible | ATP + proton + Propionate → Propinol adenylate + Diphosphate | cytosol | - | EC2845350_RS23480 or WP_000078239.1 | -
Propinol Adenylate:Coa Ligase (AMP-Forming) Ec:6.2.1.17 Ec:6.2.1.1 | Propinol adenylate + Coenzyme A ⇌ AMP + proton + Propanoyl-CoA | cytosol | 6.2.1.17 | WP_000078239.1 or EC2845350_RS23480 | -
ATP:(R)-Glycerate 3-Phosphotransferase Ec:2.7.1.31 | ATP + D-glycerate → 3-Phospho-D-glycerate + ADP + proton | cytosol | 2.7.1.31 | EC2845350_RS03390 or (WP_000789751.1 or EC2845350_RS14490 or EC2845350_RS10195) | -
Isocitrate:NADP+ Oxidoreductase (Decarboxylating) Ec:1.1.1.42 | Isocitrate + Nicotinamide adenine dinucleotide phosphate ⇌ oxalatosuccinate(3-) + proton + Nicotinamide adenine dinucleotide phosphate - reduced | cytosol | 1.1.1.42 | EC2845350_RS07430 | -
Oxalosuccinate:NADP+ Oxidoreductase (Decarboxylating) Ec:1.1.1.42 | oxalatosuccinate(3-) + proton → 2-Oxoglutarate + Carbon dioxide | cytosol | 1.1.1.42 | EC2845350_RS07430 | -

Subsystem: Unassigned